Biosynthesis of secondary metabolites - Rhodoferax lithotrophicus
KEGG pathway rlh01110
Organism: Rhodoferax lithotrophicus (Prokaryotes > Bacteria > Betaproteobacteria > Rhodoferax)
Derived from the reference map by orthology, which does not show that the pathway is active here.
Only part of this genome's gene assignments is listed here.
Class: Pathway map

## Glyoxylate cycle (module M00012, complete in this genome)
1. Acetyl-CoA + Oxaloacetate <=> Citrate. Reaction R00351.
2. Citrate <=> cis-Aconitate. Citrate <=> cis-Aconitate + H2O (R01325, EC 4.2.1.3). Catalysed by aconitate hydratase 2 / 2-methylisocitrate dehydratase: MIZ03_3472.
3. cis-Aconitate <=> Isocitrate. Isocitrate <=> cis-Aconitate + H2O (R01900, EC 4.2.1.3). Catalysed by aconitate hydratase 2 / 2-methylisocitrate dehydratase: MIZ03_3472.
4. Isocitrate <=> Glyoxylate. Reaction R00479.
5. Acetyl-CoA + Glyoxylate <=> (S)-Malate. (S)-Malate + CoA <=> Acetyl-CoA + H2O + Glyoxylate (R00472, EC 2.3.3.9). Catalysed by malate synthase: MIZ03_1178.
6. (S)-Malate <=> Oxaloacetate. Reaction R00342.

## Phenylalanine biosynthesis, chorismate => phenylpyruvate => phenylalanine (module M00024, complete in this genome)
1. Chorismate <=> Prephenate (R01715, EC 5.4.99.5). Catalysed by chorismate mutase / prephenate dehydratase: MIZ03_1453.
2. Prephenate <=> Phenylpyruvate. Prephenate <=> Phenylpyruvate + H2O + CO2 (R01373, EC 4.2.1.51). Catalysed by chorismate mutase / prephenate dehydratase: MIZ03_1453.
3. Phenylpyruvate <=> L-Phenylalanine. Reaction R00694.

## Leucine biosynthesis, 2-oxoisovalerate => 2-oxoisocaproate (module M00432, complete in this genome)
1. 3-Methyl-2-oxobutanoic acid + Acetyl-CoA <=> alpha-Isopropylmalate. Reaction R01213.
2. alpha-Isopropylmalate <=> (2R,3S)-3-Isopropylmalate. alpha-Isopropylmalate <=> 2-Isopropylmaleate + H2O (R03968, EC 4.2.1.33). Catalysed by 3-isopropylmalate/(R)-2-methylmalate dehydratase large subunit: MIZ03_3483. Then: (2R,3S)-3-Isopropylmalate <=> 2-Isopropylmaleate + H2O (R04001, EC 4.2.1.33). Catalysed by 3-isopropylmalate/(R)-2-methylmalate dehydratase large subunit: MIZ03_3483.
3. (2R,3S)-3-Isopropylmalate => 4-Methyl-2-oxopentanoate. Reaction R04426 then R01652.

## Further reactions
Acetyl-CoA <=> Acetoacetyl-CoA. 2 Acetyl-CoA <=> CoA + Acetoacetyl-CoA (R00238, EC 2.3.1.9). Catalysed by acetyl-CoA C-acetyltransferase: MIZ03_0255, MIZ03_0615, MIZ03_1096, MIZ03_2148, MIZ03_2357.
1,4-Dihydroxy-2-naphthoyl-CoA <=> 1,4-Dihydroxy-2-naphthoate. 1,4-Dihydroxy-2-naphthoyl-CoA + H2O <=> 1,4-Dihydroxy-2-naphthoate + CoA (R07262, EC 3.1.2.28). Catalysed by 1,4-dihydroxy-2-naphthoyl-CoA hydrolase: MIZ03_0221.
3-Methyl-2-oxobutanoic acid <=> L-Valine. L-Valine + 2-Oxoglutarate <=> 3-Methyl-2-oxobutanoic acid + L-Glutamate (R01214, EC 2.6.1.42). Catalysed by branched-chain amino acid aminotransferase: MIZ03_0400.
(S)-3-Methyl-2-oxopentanoic acid <=> L-Isoleucine. L-Isoleucine + 2-Oxoglutarate <=> (S)-3-Methyl-2-oxopentanoic acid + L-Glutamate (R02199, EC 2.6.1.42). Catalysed by branched-chain amino acid aminotransferase: MIZ03_0400.
1-(5-Phospho-D-ribosyl)-ATP <=> Phosphoribosyl-AMP. 1-(5-Phospho-D-ribosyl)-ATP + H2O <=> Phosphoribosyl-AMP + Diphosphate (R04035, EC 3.6.1.31). Catalysed by phosphoribosyl-ATP pyrophosphohydrolase: MIZ03_3542.
5-(5-Phospho-D-ribosylaminoformimino)-1-(5-phosphoribosyl)-imidazole-4-carboxamide <=> N-(5'-Phospho-D-1'-ribulosylformimino)-5-amino-1-(5''-phospho-D-ribosyl)-4-imidazolecarboxamide (R04640, EC 5.3.1.16). Catalysed by phosphoribosylformimino-5-aminoimidazole carboxamide ribotide isomerase: MIZ03_3545.
Glycolate + Oxygen <=> Glyoxylate + Hydrogen peroxide (R00475, EC 1.1.3.15). Catalysed by glycolate dehydrogenase iron-sulfur subunit: MIZ03_4418.
Glycine <=> Ammonia. Glycine + Tetrahydrofolate + NAD+ <=> 5,10-Methylenetetrahydrofolate + Ammonia + CO2 + NADH + H+ (R01221, EC 1.4.1.27). Catalysed by dihydrolipoyl dehydrogenase: MIZ03_2547.
Demethylmenaquinol <=> Menaquinol. Demethylmenaquinol + S-Adenosyl-L-methionine <=> Menaquinol + S-Adenosyl-L-homocysteine (R09736, EC 2.1.1.163). Catalysed by demethylmenaquinone methyltransferase / 2-methoxy-6-polyprenyl-1,4-benzoquinol methylase: MIZ03_3425.
Chorismate <=> 4-Hydroxybenzoate. 4-Hydroxybenzoate + Pyruvate <=> Chorismate (R01302, EC 4.1.3.40). Catalysed by chorismate lyase: MIZ03_2853.
2-Methoxy-6-all-trans-polyprenyl-1,4-benzoquinol <=> 5-Methoxy-2-methyl-3-(all-trans-polyprenyl)benzene-1,4-diol. S-Adenosyl-L-methionine + 2-Methoxy-6-all-trans-polyprenyl-1,4-benzoquinol <=> S-Adenosyl-L-homocysteine + 5-Methoxy-2-methyl-3-(all-trans-polyprenyl)benzene-1,4-diol (R09737, EC 2.1.1.201). Catalysed by demethylmenaquinone methyltransferase / 2-methoxy-6-polyprenyl-1,4-benzoquinol methylase: MIZ03_3425.
3,4-Dihydroxy-L-phenylalanine <=> 4,5-seco-Dopa. 3,4-Dihydroxy-L-phenylalanine + Oxygen <=> 4,5-seco-Dopa (R08836, EC 1.13.11.-). Catalysed by 4,5-DOPA dioxygenase extradiol: MIZ03_0203.
D-Fructose 6-phosphate <=> D-Mannose 6-phosphate. D-Mannose 6-phosphate <=> D-Fructose 6-phosphate (R00772, EC 5.3.1.8). Catalysed by mannose-1-phosphate guanylyltransferase / mannose-6-phosphate isomerase: MIZ03_4028.
D-Mannose 1-phosphate <=> GDP-mannose. GTP + D-Mannose 1-phosphate <=> Diphosphate + GDP-mannose (R00885, EC 2.7.7.13). Catalysed by mannose-1-phosphate guanylyltransferase: MIZ03_2155; mannose-1-phosphate guanylyltransferase / mannose-6-phosphate isomerase: MIZ03_4028.
D-Glyceraldehyde 3-phosphate + Pyruvate <=> 1-Deoxy-D-xylulose 5-phosphate. Pyruvate + D-Glyceraldehyde 3-phosphate <=> 1-Deoxy-D-xylulose 5-phosphate + CO2 (R05636, EC 2.2.1.7). Catalysed by 1-deoxy-D-xylulose-5-phosphate synthase: MIZ03_1855.
4-(Cytidine 5'-diphospho)-2-C-methyl-D-erythritol <=> 2-Phospho-4-(cytidine 5'-diphospho)-2-C-methyl-D-erythritol. 4-(Cytidine 5'-diphospho)-2-C-methyl-D-erythritol + ATP <=> 2-Phospho-4-(cytidine 5'-diphospho)-2-C-methyl-D-erythritol + ADP (R05634, EC 2.7.1.148). Catalysed by 4-diphosphocytidyl-2-C-methyl-D-erythritol kinase: MIZ03_4144.
Phosphoenolpyruvate + D-Erythrose 4-phosphate <=> 2-Dehydro-3-deoxy-D-arabino-heptonate 7-phosphate. Phosphoenolpyruvate + D-Erythrose 4-phosphate + H2O <=> 2-Dehydro-3-deoxy-D-arabino-heptonate 7-phosphate + Orthophosphate (R01826, EC 2.5.1.54). Catalysed by 3-deoxy-7-phosphoheptulonate synthase: MIZ03_0273.
Shikimate <=> Shikimate 3-phosphate. ATP + Shikimate <=> ADP + Shikimate 3-phosphate (R02412, EC 2.7.1.71). Catalysed by shikimate kinase: MIZ03_3569.
Starch <=> Maltodextrin. Starch + n H2O <=> (n+1) Maltodextrin (R11261, EC 3.2.1.68). Catalysed by isoamylase: MIZ03_4049.
L-Serine <=> O-Acetyl-L-serine. L-Serine + Acetyl-CoA <=> O-Acetyl-L-serine + CoA (R00586, EC 2.3.1.30). Catalysed by serine O-acetyltransferase: MIZ03_3131.
Carbamoyl phosphate <=> L-Citrulline. Carbamoyl phosphate + L-Ornithine <=> Orthophosphate + L-Citrulline (R01398, EC 2.1.3.3). Catalysed by ornithine carbamoyltransferase: MIZ03_2646.
Chorismate <=> Anthranilate. Chorismate + Ammonia <=> Anthranilate + Pyruvate + H2O (R00985, EC 4.1.3.27). Catalysed by anthranilate synthase component I: MIZ03_4276.
Chorismate <=> Anthranilate. Chorismate + L-Glutamine <=> Anthranilate + Pyruvate + L-Glutamate (R00986, EC 4.1.3.27). Catalysed by anthranilate synthase component I: MIZ03_4276.
L-Arogenate <=> L-Phenylalanine. L-Arogenate <=> L-Phenylalanine + H2O + CO2 (R00691, EC 4.2.1.51). Catalysed by chorismate mutase / prephenate dehydratase: MIZ03_1453.
trans,trans-Farnesyl diphosphate <=> all-trans-Octaprenyl diphosphate. trans,trans-Farnesyl diphosphate + 5 Isopentenyl diphosphate <=> all-trans-Octaprenyl diphosphate + 5 Diphosphate (R09248, EC 2.5.1.90). Catalysed by octaprenyl-diphosphate synthase: MIZ03_3933.
Acetyl-CoA <=> Malonyl-CoA. ATP + Acetyl-CoA + HCO3- <=> ADP + Orthophosphate + Malonyl-CoA (R00742, EC 6.4.1.2). Catalysed by acetyl-CoA carboxylase, biotin carboxylase subunit: MIZ03_0990.
Malonyl-CoA <=> Dodecanoyl-[acyl-carrier protein]. Malonyl-CoA + Acetyl-CoA <=> Dodecanoyl-[acyl-carrier protein] (R11671). Catalysed by 3-oxoacyl-[acyl-carrier protein] reductase: MIZ03_3669.
Pyruvate <=> Acetyl-CoA. Pyruvate + CoA + NAD+ <=> Acetyl-CoA + CO2 + NADH + H+ (R00209, EC 1.2.1.104). Catalysed by dihydrolipoyl dehydrogenase: MIZ03_2547.
Pyruvate <=> Acetyl-CoA. 2 Reduced ferredoxin + Acetyl-CoA + CO2 + 2 H+ <=> 2 Oxidized ferredoxin + Pyruvate + CoA (R01196, EC 1.2.7.1). Catalysed by pyruvate ferredoxin oxidoreductase alpha subunit: MIZ03_1997.
L-Valine <=> 3-Methyl-2-oxobutanoic acid. L-Valine + Pyruvate <=> 3-Methyl-2-oxobutanoic acid + L-Alanine (R01215, EC 2.6.1.66). Catalysed by alanine-synthesizing transaminase: MIZ03_2315.
2-Oxoglutarate <=> Succinyl-CoA. 2-Oxoglutarate + CoA + NAD+ <=> Succinyl-CoA + CO2 + NADH + H+ (R08549, EC 1.2.1.105). Catalysed by dihydrolipoyl dehydrogenase: MIZ03_2547.
L-Glutamate <=> 2-Oxoglutarate. 2 L-Glutamate + NADP+ <=> L-Glutamine + 2-Oxoglutarate + NADPH + H+ (R00114, EC 1.4.1.13). Catalysed by glutamate synthase (NADPH) large chain: MIZ03_3562.
Heme <=> Heme O. Heme + H2O + trans,trans-Farnesyl diphosphate <=> Heme O + Diphosphate (R07411, EC 2.5.1.141). Catalysed by heme o synthase: MIZ03_3738.
L-Serine <=> O-Phospho-L-serine. O-Phospho-L-serine + H2O <=> L-Serine + Orthophosphate (R00582, EC 3.1.3.3). Catalysed by phosphoserine phosphatase: MIZ03_2424.
2-(2'-Methylthio)ethylmalic acid <=> 3-(2'-Methylthio)ethylmalic acid (R08620, EC 4.2.1.170). Catalysed by 3-isopropylmalate/(R)-2-methylmalate dehydratase large subunit: MIZ03_3483.
2-Oxo-5-methylthiopentanoic acid <=> Homomethionine. 2-Oxo-5-methylthiopentanoic acid + L-Amino acid <=> Homomethionine + 2-Oxo acid (R08622, EC 2.6.1.-). Catalysed by branched-chain amino acid aminotransferase: MIZ03_0400.
D-Glycerate <=> 2-Phospho-D-glycerate. D-Glycerate + ATP <=> 2-Phospho-D-glycerate + ADP (R08572, EC 2.7.1.165). Catalysed by glycerate 2-kinase: MIZ03_4293.
ATP + Glycerol <=> ADP + sn-Glycerol 3-phosphate (R00847, EC 2.7.1.30). Catalysed by glycerol kinase: MIZ03_0319.
Links Triacylglycerol and 1,2-Diacyl-sn-glycerol. Triacylglycerol + H2O <=> 1,2-Diacyl-sn-glycerol + Fatty acid (R02250, EC 3.1.1.3). Catalysed by triacylglycerol lipase: MIZ03_1412.
L-Ornithine <=> L-Proline. L-Ornithine <=> L-Proline + Ammonia (R00671, EC 4.3.1.12). Catalysed by ornithine cyclodeaminase: MIZ03_4023.
sn-Glycerol 3-phosphate <=> Glycerone phosphate. sn-Glycerol 3-phosphate + NAD+ <=> Glycerone phosphate + NADH + H+ (R00842, EC 1.1.1.94). Catalysed by glycerol-3-phosphate dehydrogenase (NAD(P)+): MIZ03_1931.
sn-Glycerol 3-phosphate <=> Glycerone phosphate. sn-Glycerol 3-phosphate + NADP+ <=> Glycerone phosphate + NADPH + H+ (R00844, EC 1.1.1.94). Catalysed by glycerol-3-phosphate dehydrogenase (NAD(P)+): MIZ03_1931.
2-Polyprenyl-6-methoxy-1,4-benzoquinone <=> 2-Polyprenyl-3-methyl-6-methoxy-1,4-benzoquinone. 2-Polyprenyl-6-methoxy-1,4-benzoquinone + S-Adenosyl-L-methionine <=> 2-Polyprenyl-3-methyl-6-methoxy-1,4-benzoquinone + S-Adenosyl-L-homocysteine (R08774). Catalysed by demethylmenaquinone methyltransferase / 2-methoxy-6-polyprenyl-1,4-benzoquinol methylase: MIZ03_3425.
D-Fructose 6-phosphate <=> D-Fructose 1,6-bisphosphate. ATP + D-Fructose 6-phosphate <=> ADP + D-Fructose 1,6-bisphosphate (R00756, EC 2.7.1.11). Catalysed by ATP-dependent phosphofructokinase / diphosphate-dependent phosphofructokinase: MIZ03_0178.
D-Glyceraldehyde 3-phosphate <=> 3-Phospho-D-glyceroyl phosphate. D-Glyceraldehyde 3-phosphate + Orthophosphate + NAD+ <=> 3-Phospho-D-glyceroyl phosphate + NADH + H+ (R01061, EC 1.2.1.12). Catalysed by glyceraldehyde 3-phosphate dehydrogenase (phosphorylating): MIZ03_3510.
D-Glyceraldehyde 3-phosphate + Sedoheptulose 7-phosphate <=> D-Erythrose 4-phosphate + D-Fructose 6-phosphate. Sedoheptulose 7-phosphate + D-Glyceraldehyde 3-phosphate <=> D-Erythrose 4-phosphate + D-Fructose 6-phosphate (R08575, EC 2.2.1.2). Catalysed by transaldolase: MIZ03_1124.
D-Fructose 6-phosphate <=> D-Fructose 1,6-bisphosphate. Diphosphate + D-Fructose 6-phosphate <=> Orthophosphate + D-Fructose 1,6-bisphosphate (R00764, EC 2.7.1.90). Catalysed by ATP-dependent phosphofructokinase / diphosphate-dependent phosphofructokinase: MIZ03_0178.
2-Oxoadipate <=> Glutaryl-CoA. 2-Oxoadipate + CoA + NAD+ <=> Glutaryl-CoA + CO2 + NADH + H+ (R01933, EC 1.2.1.-). Catalysed by dihydrolipoyl dehydrogenase: MIZ03_2547.
L-Arginine <=> Urea + L-Ornithine. L-Arginine + H2O <=> L-Ornithine + Urea (R00551, EC 3.5.3.1). Catalysed by arginase: MIZ03_0263.
Propanoyl-CoA <=> (S)-Methylmalonyl-CoA. ATP + Propanoyl-CoA + HCO3- <=> ADP + Orthophosphate + (S)-Methylmalonyl-CoA (R01859, EC 6.4.1.3). Catalysed by propionyl-CoA carboxylase beta subunit: MIZ03_1605.
Starch <=> D-Glucose 1-phosphate. Starch + Orthophosphate <=> Amylose + D-Glucose 1-phosphate (R02111, EC 2.4.1.1). Catalysed by 4-alpha-glucanotransferase: MIZ03_4059.
L-Homoserine <=> O-Succinyl-L-homoserine. Succinyl-CoA + L-Homoserine <=> CoA + O-Succinyl-L-homoserine (R01777, EC 2.3.1.46). Catalysed by homoserine O-acetyltransferase/O-succinyltransferase: MIZ03_4620.
Succinate <=> Succinyl-CoA. ATP + Succinate + CoA <=> ADP + Orthophosphate + Succinyl-CoA (R00405, EC 6.2.1.5). Catalysed by succinyl-CoA synthetase alpha subunit: MIZ03_4505.
Penicillin <=> 6-Aminopenicillanate. Penicillin + H2O <=> Carboxylate + 6-Aminopenicillanate (R02170, EC 3.5.1.11). Catalysed by penicillin G amidase: MIZ03_3030.
IMP <=> 1-(5'-Phosphoribosyl)-5-formamido-4-imidazolecarboxamide. IMP + H2O <=> 1-(5'-Phosphoribosyl)-5-formamido-4-imidazolecarboxamide (R01127, EC 3.5.4.10). Catalysed by phosphoribosylaminoimidazolecarboxamide formyltransferase / IMP cyclohydrolase: MIZ03_0908.
Sulfate <=> Adenylyl sulfate. ATP + Sulfate <=> Diphosphate + Adenylyl sulfate (R00529, EC 2.7.7.4). Catalysed by sulfate adenylyltransferase subunit 1: MIZ03_3416; sulfate adenylyltransferase subunit 2: MIZ03_3414.
L-Leucine <=> 4-Methyl-2-oxopentanoate. L-Leucine + 2-Oxoglutarate <=> 4-Methyl-2-oxopentanoate + L-Glutamate (R01090, EC 2.6.1.42). Catalysed by branched-chain amino acid aminotransferase: MIZ03_0400.
Butanoyl-CoA <=> Crotonoyl-CoA. Butanoyl-CoA + FAD <=> FADH2 + Crotonoyl-CoA (R01175, EC 1.3.8.1). Catalysed by butyryl-CoA dehydrogenase: MIZ03_4304.
(S)-2-Methylbutanoyl-CoA <=> 2-Methylbut-2-enoyl-CoA. (S)-2-Methylbutanoyl-CoA + Acceptor <=> 2-Methylbut-2-enoyl-CoA + Reduced acceptor (R03172, EC 1.3.8.1). Catalysed by butyryl-CoA dehydrogenase: MIZ03_4304.
Links (S)-2-Methylbutanoyl-CoA and CoA. (S)-2-Methylbutanoyl-CoA + Enzyme N6-(dihydrolipoyl)lysine <=> CoA + [Dihydrolipoyllysine-residue (2-methylpropanoyl)transferase] S-(2-methylbutanoyl)dihydrolipoyllysine (R03174, EC 2.3.1.168). Catalysed by 2-oxoisovalerate dehydrogenase E2 component (dihydrolipoyl transacylase): MIZ03_3762.
5-Phosphoribosylamine <=> 5'-Phosphoribosylglycinamide. ATP + 5-Phosphoribosylamine + Glycine <=> ADP + Orthophosphate + 5'-Phosphoribosylglycinamide (R04144, EC 6.3.4.13). Catalysed by phosphoribosylamine---glycine ligase: MIZ03_3101.
5'-Phosphoribosyl-N-formylglycinamide <=> 2-(Formamido)-N1-(5'-phosphoribosyl)acetamidine. ATP + 5'-Phosphoribosyl-N-formylglycinamide + L-Glutamine + H2O <=> ADP + Orthophosphate + 2-(Formamido)-N1-(5'-phosphoribosyl)acetamidine + L-Glutamate (R04463, EC 6.3.5.3). Catalysed by phosphoribosylformylglycinamidine synthase: MIZ03_2489.
1-(5-Phospho-D-ribosyl)-5-amino-4-imidazolecarboxylate <=> 1-(5'-Phosphoribosyl)-5-amino-4-(N-succinocarboxamide)-imidazole. ATP + 1-(5-Phospho-D-ribosyl)-5-amino-4-imidazolecarboxylate + L-Aspartate <=> ADP + Orthophosphate + 1-(5'-Phosphoribosyl)-5-amino-4-(N-succinocarboxamide)-imidazole (R04591, EC 6.3.2.6). Catalysed by phosphoribosylaminoimidazole-succinocarboxamide synthase: MIZ03_3895.
1-(5'-Phosphoribosyl)-5-amino-4-imidazolecarboxamide <=> 1-(5'-Phosphoribosyl)-5-formamido-4-imidazolecarboxamide. 10-Formyltetrahydrofolate + 1-(5'-Phosphoribosyl)-5-amino-4-imidazolecarboxamide <=> Tetrahydrofolate + 1-(5'-Phosphoribosyl)-5-formamido-4-imidazolecarboxamide (R04560, EC 2.1.2.3). Catalysed by phosphoribosylaminoimidazolecarboxamide formyltransferase / IMP cyclohydrolase: MIZ03_0908.
2-Octaprenyl-6-methoxy-1,4-benzoquinone <=> 2-Octaprenyl-3-methyl-6-methoxy-1,4-benzoquinone. 2-Octaprenyl-6-methoxy-1,4-benzoquinone + S-Adenosyl-L-methionine <=> 2-Octaprenyl-3-methyl-6-methoxy-1,4-benzoquinone + S-Adenosyl-L-homocysteine (R04990). Catalysed by demethylmenaquinone methyltransferase / 2-methoxy-6-polyprenyl-1,4-benzoquinol methylase: MIZ03_3425.
Enzyme N6-(dihydrolipoyl)lysine + NAD+ <=> Enzyme N6-(lipoyl)lysine + NADH + H+ (R07618, EC 1.8.1.4). Catalysed by dihydrolipoyl dehydrogenase: MIZ03_2547.

## Other genes on the map
MIZ03_1628: pyruvate, phosphate dikinase [K01006; EC 2.7.9.1]

## Modules complete in this genome
Valine/isoleucine biosynthesis, pyruvate => valine / 2-oxobutanoate => isoleucine (M00019)
Cysteine biosynthesis, serine => cysteine (M00021)
Shikimate pathway, phosphoenolpyruvate + erythrose-4P => chorismate (M00022)
Tryptophan biosynthesis, chorismate => tryptophan (M00023)
Phenylalanine biosynthesis, chorismate => phenylpyruvate => phenylalanine (M00024)
Histidine biosynthesis, PRPP => histidine (M00026)
Glyoxylate cycle (M00012)
Leucine biosynthesis, 2-oxoisovalerate => 2-oxoisocaproate (M00432)
